MetaCyc:pyridoxal 5'-phosphate salvage II (plants) in Arabidopsis thaliana
Subsystem of Model Exported from COBRA Toolbox (emilpaulitz/PCM), a genome-scale metabolic model of Arabidopsis thaliana. It holds 7 reactions and 2 genes.

- H2O, water + O2, oxygen + H+, proton + Pyridoxamine phosphate → Ammonia + Hydrogen peroxide + Pyridoxal phosphate in the chloroplast. pyridoxamine-5'-phosphate:oxygen oxidoreductase (deaminating) (EC 1.4.3.5), encoded by PPOX [At5g49970]. Rhea 15817, 15818; KEGG R00277; MetaNetX MNXR103355. Imported from aragem model, gpr from Uniprot
- O2, oxygen + Pyridoxine phosphate → Hydrogen peroxide + Pyridoxal phosphate in the chloroplast. pyridoxine 5'-phosphate:oxygen oxidoreductase (EC 1.4.3.5), encoded by PPOX [At5g49970]. Rhea 15149, 15150; KEGG R00278; MetaNetX MNXR102438. Imported from aragem model, gpr from Uniprot
- NADP+ + Pyridoxine ⇌ NADPH + H+, proton + Pyridoxal in the chloroplast. pyridoxine:NADP+ 4-oxidoreductase (EC 1.1.1.65), encoded by PLR1 [At5g53580]. Rhea 16129, 16130; KEGG R01708; MetaNetX MNXR103366. Imported from aragem model, gpr from Uniprot
- Adenosine 5-triphosphate + H+, proton + Pyridoxal → Adenosine 5-diphosphate + Pyridoxal phosphate in the chloroplast. ATP:pyridoxal 5'-phosphotransferase (EC 2.7.1.35), no gene assigned. Rhea 10224, 10225; KEGG R00174; MetaNetX MNXR103361. Imported from aragem model, gpr from Uniprot
- Adenosine 5-triphosphate + H+, proton + Pyridoxine → Adenosine 5-diphosphate + Pyridoxine phosphate in the chloroplast. ATP:pyridoxine 5'-phosphotransferase (EC 2.7.1.35), no gene assigned. Rhea 25108, 25109; KEGG R01909; MetaNetX MNXR103362. Imported from aragem model, gpr from Uniprot
- H2O, water + Pyridoxine phosphate → Orthophosphate + 2 H+, proton + Pyridoxine in the chloroplast. pyridoxine-5'-phosphate phosphohydrolase (EC 3.1.3.74), no gene assigned. Rhea 25112, 25113; KEGG R01911; MetaNetX MNXR102440. Imported from aragem model, gpr from Uniprot
- Adenosine 5-triphosphate + H+, proton + Pyridoxamine → Adenosine 5-diphosphate + Pyridoxamine phosphate in the chloroplast. ATP:pyridoxal 5'-phosphotransferase (EC 2.7.1.35), no gene assigned. Rhea 25104, 25105; KEGG R02493; MetaNetX MNXR103357. Imported from aragem model, gpr from Uniprot

Genes: PPOX, PLR1